One subsystem of AGORA2 Escherichia coli FRIK1999, a genome-scale metabolic model of Escherichia coli FRIK1999, version 2.01: 1140 reactions (part 3 of 6).

- cerivastatin-M1-glucuronide [periplasm] + H+ [periplasm] → cerivastatin-M1-glucuronide [cytosol] + H+ [cytosol]. Glucuronate transport in via proton symport cerivastatin-M1-glucuronide, periplasmatic, no gene assigned.
- cerivastatin-M23-glucuronide [extracellular space] ⇌ cerivastatin-M23-glucuronide [periplasm]. cerivastatin-M23-glucuronide diffusion extracellular to periplasm, no gene assigned.
- cerivastatin-M23-glucuronide [periplasm] + H+ [periplasm] → cerivastatin-M23-glucuronide [cytosol] + H+ [cytosol]. Glucuronate transport in via proton symport cerivastatin-M23-glucuronide, periplasmatic, no gene assigned.
- Cyanate [extracellular space] ⇌ Cyanate [periplasm]. Cyanate diffusion extracellular to periplasm, no gene assigned.
- Cyanate [periplasm] + H+ [periplasm] → Cyanate [cytosol] + H+ [cytosol]. Cyanate transport via proton symport, periplasmatic, no gene assigned.
- Cytidine [extracellular space] ⇌ Cytidine [periplasm]. Cytidine diffusion extracellular to periplasm, no gene assigned.
- Cytidine [periplasm] + H+ [periplasm] → Cytidine [cytosol] + H+ [cytosol]. cytidine transport in via proton symport, periplasmatic, no gene assigned.
- Cytidine [periplasm] + Sodium [periplasm] → Cytidine [cytosol] + Sodium [cytosol]. Cytidine Transport in via Sodium Symport, periplasmatic, no gene assigned.
- Clonazepam [extracellular space] ⇌ Clonazepam [periplasm]. Clonazepam diffusion extracellular to periplasm, no gene assigned.
- Deaminated Amiodarone Glucuronide (M14) [extracellular space] ⇌ Deaminated Amiodarone Glucuronide (M14) [periplasm]. Deaminated Amiodarone Glucuronide (M14) diffusion extracellular to periplasm, no gene assigned.
- Deaminated Amiodarone Glucuronide (M14) [periplasm] + H+ [periplasm] → Deaminated Amiodarone Glucuronide (M14) [cytosol] + H+ [cytosol]. Glucuronate transport in via proton symport Deaminated Amiodarone Glucuronide (M14), periplasmatic, no gene assigned.
- Deaminated Amiodarone (M5) [cytosol] → Deaminated Amiodarone (M5) [periplasm]. beta-glucuronidase reaction product export Deaminated Amiodarone (M5), periplasmatic, no gene assigned.
- Deaminated Amiodarone (M5) [extracellular space] ⇌ Deaminated Amiodarone (M5) [periplasm]. Deaminated Amiodarone (M5) diffusion extracellular to periplasm, no gene assigned.
- 2-deoxyadenosine [extracellular space] ⇌ 2-deoxyadenosine [periplasm]. 2-deoxyadenosine diffusion extracellular to periplasm, no gene assigned.
- 2-deoxyadenosine [periplasm] + H+ [periplasm] ⇌ 2-deoxyadenosine [cytosol] + H+ [cytosol]. deoxyadenosine transport in via proton symport reversible, periplasmatic, no gene assigned.
- Diclofenac Acyl Glucuronide [extracellular space] ⇌ Diclofenac Acyl Glucuronide [periplasm]. Diclofenac Acyl Glucuronide diffusion extracellular to periplasm, no gene assigned.
- Diclofenac Acyl Glucuronide [periplasm] + H+ [periplasm] → Diclofenac Acyl Glucuronide [cytosol] + H+ [cytosol]. Glucuronate transport in via proton symport Diclofenac Acyl Glucuronide, periplasmatic, no gene assigned.
- Diclofenac [cytosol] → Diclofenac [periplasm]. beta-glucuronidase reaction product export Diclofenac, periplasmatic, no gene assigned.
- Diclofenac [extracellular space] ⇌ Diclofenac [periplasm]. Diclofenac diffusion extracellular to periplasm, no gene assigned.
- deoxycholic acid [extracellular space] ⇌ deoxycholic acid [periplasm]. deoxycholic acid diffusion extracellular to periplasm, no gene assigned.
- Deoxycytidine [extracellular space] ⇌ Deoxycytidine [periplasm]. Deoxycytidine diffusion extracellular to periplasm, no gene assigned.
- Deoxycytidine [periplasm] + H+ [periplasm] ⇌ Deoxycytidine [cytosol] + H+ [cytosol]. deoxycytidine transport in via proton symport reversible, periplasmatic, no gene assigned.
- Di-N-Desethylamiodarone Glucuronide Conjugate (DDEA_Glc) [extracellular space] ⇌ Di-N-Desethylamiodarone Glucuronide Conjugate (DDEA_Glc) [periplasm]. Di-N-Desethylamiodarone Glucuronide Conjugate (DDEA_Glc)  diffusion extracellular to periplasm, no gene assigned.
- Di-N-Desethylamiodarone Glucuronide Conjugate (DDEA_Glc) [periplasm] + H+ [periplasm] → Di-N-Desethylamiodarone Glucuronide Conjugate (DDEA_Glc) [cytosol] + H+ [cytosol]. Glucuronate transport in via proton symport Di-N-Desethylamiodarone Glucuronide Conjugate (DDEA_Glc), periplasmatic, no gene assigned.
- Di-N-Desethylamiodarone (DDEA) [cytosol] → Di-N-Desethylamiodarone (DDEA) [periplasm]. beta-glucuronidase reaction product export Di-N-Desethylamiodarone (DDEA), periplasmatic, no gene assigned.
- Di-N-Desethylamiodarone (DDEA) [extracellular space] ⇌ Di-N-Desethylamiodarone (DDEA) [periplasm]. Di-N-Desethylamiodarone (DDEA)  diffusion extracellular to periplasm, no gene assigned.
- Desmethylastemozole Glucuronide [extracellular space] ⇌ Desmethylastemozole Glucuronide [periplasm]. Desmethylastemozole Glucuronide diffusion extracellular to periplasm, no gene assigned.
- Desmethylastemozole Glucuronide [periplasm] + H+ [periplasm] → Desmethylastemozole Glucuronide [cytosol] + H+ [cytosol]. Glucuronate transport in via proton symport Desmethylastemozole Glucuronide, periplasmatic, no gene assigned.
- Desmethylastemizole [cytosol] → Desmethylastemizole [periplasm]. beta-glucuronidase reaction product export Desmethylastemizole, periplasmatic, no gene assigned.
- Desmethylastemizole [extracellular space] ⇌ Desmethylastemizole [periplasm]. Desmethylastemizole diffusion extracellular to periplasm, no gene assigned.
- Gemcitabine [extracellular space] ⇌ Gemcitabine [periplasm]. Gemcitabine diffusion extracellular to periplasm, no gene assigned.
- Gemcitabine + H2O + H+ → 2,2-Difluorodeoxyuridine + Ammonium in the periplasm. Cytidine Deaminase (Gemcitabine), periplasmatic, no gene assigned.
- 2,2-Difluorodeoxyuridine [extracellular space] ⇌ 2,2-Difluorodeoxyuridine [periplasm]. 2,2-Difluorodeoxyuridine diffusion extracellular to periplasm, no gene assigned.
- glycochenodeoxycholate [extracellular space] ⇌ glycochenodeoxycholate [periplasm]. glycochenodeoxycholate diffusion extracellular to periplasm, no gene assigned.
- Deoxyguanosine [extracellular space] ⇌ Deoxyguanosine [periplasm]. Deoxyguanosine diffusion extracellular to periplasm, no gene assigned.
- Deoxyguanosine [periplasm] + H+ [periplasm] → Deoxyguanosine [cytosol] + H+ [cytosol]. deoxyguanosine transport in via proton symport, periplasmatic, no gene assigned.
- 2,3-dihydroxicinnamic acid [extracellular space] ⇌ 2,3-dihydroxicinnamic acid [periplasm]. 2,3-dihydroxicinnamic acid diffusion extracellular to periplasm, no gene assigned.
- 2,3-dihydroxicinnamic acid [periplasm] + H+ [periplasm] ⇌ 2,3-dihydroxicinnamic acid [cytosol] + H+ [cytosol]. 2,3-dihydroxicinnamic acid transport in via proton symport reversible, periplasmatic, no gene assigned.
- 3-(2,3-Dihydroxyphenyl)propanoate [extracellular space] ⇌ 3-(2,3-Dihydroxyphenyl)propanoate [periplasm]. 3-(2,3-Dihydroxyphenyl)propanoate diffusion extracellular to periplasm, no gene assigned.
- 3-(2,3-Dihydroxyphenyl)propanoate [periplasm] + H+ [periplasm] ⇌ 3-(2,3-Dihydroxyphenyl)propanoate [cytosol] + H+ [cytosol]. 3-(2,3-Dihydroxyphenyl)propanoate transport in via proton symport reversible, periplasmatic, no gene assigned.
- Digoxin 16-Glucuronide [extracellular space] ⇌ Digoxin 16-Glucuronide [periplasm]. Digoxin 16-Glucuronide diffusion extracellular to periplasm, no gene assigned.
- Digoxin 16-Glucuronide [periplasm] + H+ [periplasm] → Digoxin 16-Glucuronide [cytosol] + H+ [cytosol]. Glucuronate transport in via proton symport Digoxin 16-Glucuronide, periplasmatic, no gene assigned.
- Digoxin [cytosol] → Digoxin [periplasm]. beta-glucuronidase reaction product export Digoxin, periplasmatic, no gene assigned.
- Digoxin [extracellular space] ⇌ Digoxin [periplasm]. Digoxin diffusion extracellular to periplasm, no gene assigned.
- Deoxyinosine [extracellular space] ⇌ Deoxyinosine [periplasm]. Deoxyinosine diffusion extracellular to periplasm, no gene assigned.
- Deoxyinosine [periplasm] + H+ [periplasm] → Deoxyinosine [cytosol] + H+ [cytosol]. deoxyinosine transport in via proton symport, periplasmatic, no gene assigned.
- Deleobuvir Glucuronide [extracellular space] ⇌ Deleobuvir Glucuronide [periplasm]. Deleobuvir Glucuronide diffusion extracellular to periplasm, no gene assigned.
- Deleobuvir Glucuronide [periplasm] + H+ [periplasm] → Deleobuvir Glucuronide [cytosol] + H+ [cytosol]. Glucuronate transport in via proton symport Deleobuvir Glucuronide, periplasmatic, no gene assigned.
- Deleobuvir [cytosol] → Deleobuvir [periplasm]. beta-glucuronidase reaction product export Deleobuvir, periplasmatic, no gene assigned.
- Deleobuvir [extracellular space] ⇌ Deleobuvir [periplasm]. Deleobuvir diffusion extracellular to periplasm, no gene assigned.
- Dimethylamine [extracellular space] ⇌ Dimethylamine [periplasm]. Dimethylamine diffusion extracellular to periplasm, no gene assigned.
- Dimethylamine [periplasm] + H+ [periplasm] ⇌ Dimethylamine [cytosol] + H+ [cytosol]. Dimethylamine transport via proton symport, reversible, periplasmatic, no gene assigned.
- Dimethyl sulfoxide [extracellular space] ⇌ Dimethyl sulfoxide [periplasm]. Dimethyl sulfoxide diffusion extracellular to periplasm, no gene assigned.
- Dimethyl sulfide [extracellular space] ⇌ Dimethyl sulfide [periplasm]. Dimethyl sulfide diffusion extracellular to periplasm, no gene assigned.
- 5-O-Desmethyl Donepezil [cytosol] → 5-O-Desmethyl Donepezil [periplasm]. beta-glucuronidase reaction product export 5-O-Desmethyl Donepezil, periplasmatic, no gene assigned.
- 5-O-Desmethyl Donepezil [extracellular space] ⇌ 5-O-Desmethyl Donepezil [periplasm]. 5-O-Desmethyl Donepezil diffusion extracellular to periplasm, no gene assigned.
- 6-O-Desmethyldonepezil [cytosol] → 6-O-Desmethyldonepezil [periplasm]. beta-glucuronidase reaction product export 6-O-Desmethyldonepezil, periplasmatic, no gene assigned.
- 6-O-Desmethyldonepezil [extracellular space] ⇌ 6-O-Desmethyldonepezil [periplasm]. 6-O-Desmethyldonepezil diffusion extracellular to periplasm, no gene assigned.
- Donepezil Metabolite M11 [extracellular space] ⇌ Donepezil Metabolite M11 [periplasm]. Donepezil Metabolite M11 diffusion extracellular to periplasm, no gene assigned.
- Donepezil Metabolite M11 [periplasm] + H+ [periplasm] → Donepezil Metabolite M11 [cytosol] + H+ [cytosol]. Glucuronate transport in via proton symport Donepezil Metabolite M11, periplasmatic, no gene assigned.
- Donepezil Metabolite M12 [extracellular space] ⇌ Donepezil Metabolite M12 [periplasm]. Donepezil Metabolite M12 diffusion extracellular to periplasm, no gene assigned.
- Donepezil Metabolite M12 [periplasm] + H+ [periplasm] → Donepezil Metabolite M12 [cytosol] + H+ [cytosol]. Glucuronate transport in via proton symport Donepezil Metabolite M12, periplasmatic, no gene assigned.
- Donepezil Metabolite M13 [extracellular space] ⇌ Donepezil Metabolite M13 [periplasm]. Donepezil Metabolite M13 diffusion extracellular to periplasm, no gene assigned.
- Donepezil Metabolite M13 [periplasm] + H+ [periplasm] → Donepezil Metabolite M13 [cytosol] + H+ [cytosol]. Glucuronate transport in via proton symport Donepezil Metabolite M13, periplasmatic, no gene assigned.
- Donepezil Metabolite M14 [extracellular space] ⇌ Donepezil Metabolite M14 [periplasm]. Donepezil Metabolite M14 diffusion extracellular to periplasm, no gene assigned.
- Donepezil Metabolite M14 [periplasm] + H+ [periplasm] → Donepezil Metabolite M14 [cytosol] + H+ [cytosol]. Glucuronate transport in via proton symport Donepezil Metabolite M14, periplasmatic, no gene assigned.
- Donepezil Metabolite M9 [cytosol] → Donepezil Metabolite M9 [periplasm]. beta-glucuronidase reaction product export Donepezil Metabolite M9, periplasmatic, no gene assigned.
- Donepezil Metabolite M9 [extracellular space] ⇌ Donepezil Metabolite M9 [periplasm]. Donepezil Metabolite M9 diffusion extracellular to periplasm, no gene assigned.
- Etravarine Dihydroxylated Glucuronide [extracellular space] ⇌ Etravarine Dihydroxylated Glucuronide [periplasm]. Etravarine Dihydroxylated Glucuronide diffusion extracellular to periplasm, no gene assigned.
- Etravarine Dihydroxylated Glucuronide [periplasm] + H+ [periplasm] → Etravarine Dihydroxylated Glucuronide [cytosol] + H+ [cytosol]. Glucuronate transport in via proton symport Etravarine Dihydroxylated Glucuronide, periplasmatic, no gene assigned.
- Etravarine Dihydroxylated (M4, M5, M6) [cytosol] → Etravarine Dihydroxylated (M4, M5, M6) [periplasm]. beta-glucuronidase reaction product export Etravarine Dihydroxylated (M4  M5  M6), periplasmatic, no gene assigned.
- Etravarine Dihydroxylated (M4, M5, M6) [extracellular space] ⇌ Etravarine Dihydroxylated (M4, M5, M6) [periplasm]. Etravarine Dihydroxylated (M4, M5, M6) diffusion extracellular to periplasm, no gene assigned.
- Dihydroxyvoriconazole Glucuronide [extracellular space] ⇌ Dihydroxyvoriconazole Glucuronide [periplasm]. Dihydroxyvoriconazole Glucuronide diffusion extracellular to periplasm, no gene assigned.
- Dihydroxyvoriconazole Glucuronide [periplasm] + H+ [periplasm] → Dihydroxyvoriconazole Glucuronide [cytosol] + H+ [cytosol]. Glucuronate transport in via proton symport Dihydroxyvoriconazole Glucuronide, periplasmatic, no gene assigned.
- Dihydroxyvoriconazole [cytosol] → Dihydroxyvoriconazole [periplasm]. beta-glucuronidase reaction product export Dihydroxyvoriconazole, periplasmatic, no gene assigned.
- Dihydroxyvoriconazole [extracellular space] ⇌ Dihydroxyvoriconazole [periplasm]. Dihydroxyvoriconazole diffusion extracellular to periplasm, no gene assigned.
- 2-deoxy-D-ribose [extracellular space] ⇌ 2-deoxy-D-ribose [periplasm]. 2-deoxy-D-ribose diffusion extracellular to periplasm, no gene assigned.
- ATP [cytosol] + 2-deoxy-D-ribose [periplasm] + H2O [cytosol] → ADP [cytosol] + 2-deoxy-D-ribose [cytosol] + H+ [cytosol] + phosphate [cytosol]. Deoxyribose transport via ABC system, periplasmatic, no gene assigned.
- Deoxyuridine [extracellular space] ⇌ Deoxyuridine [periplasm]. Deoxyuridine diffusion extracellular to periplasm, no gene assigned.
- Deoxyuridine [periplasm] + H+ [periplasm] → Deoxyuridine [cytosol] + H+ [cytosol]. deoxyuridine transport in via proton symport, periplasmatic, no gene assigned.
- Dextrorphan O-Glucuronide [extracellular space] ⇌ Dextrorphan O-Glucuronide [periplasm]. Dextrorphan O-Glucuronide diffusion extracellular to periplasm, no gene assigned.
- Dextrorphan O-Glucuronide [periplasm] + H+ [periplasm] → Dextrorphan O-Glucuronide [cytosol] + H+ [cytosol]. Glucuronate transport in via proton symport Dextrorphan O-Glucuronide, periplasmatic, no gene assigned.
- Dextrorphan [cytosol] → Dextrorphan [periplasm]. beta-glucuronidase reaction product export Dextrorphan, periplasmatic, no gene assigned.
- Dextrorphan [extracellular space] ⇌ Dextrorphan [periplasm]. Dextrorphan diffusion extracellular to periplasm, no gene assigned.
- Efavirenz Glucuronide [extracellular space] ⇌ Efavirenz Glucuronide [periplasm]. Efavirenz Glucuronide diffusion extracellular to periplasm, no gene assigned.
- Efavirenz Glucuronide [periplasm] + H+ [periplasm] → Efavirenz Glucuronide [cytosol] + H+ [cytosol]. Glucuronate transport in via proton symport Efavirenz Glucuronide, periplasmatic, no gene assigned.
- Efavirenz [cytosol] → Efavirenz [periplasm]. beta-glucuronidase reaction product export Efavirenz, periplasmatic, no gene assigned.
- Efavirenz [extracellular space] ⇌ Efavirenz [periplasm]. Efavirenz diffusion extracellular to periplasm, no gene assigned.
- Eltrombopag Glucuronide (M2) [extracellular space] ⇌ Eltrombopag Glucuronide (M2) [periplasm]. Eltrombopag Glucuronide (M2) diffusion extracellular to periplasm, no gene assigned.
- Eltrombopag Glucuronide (M2) [periplasm] + H+ [periplasm] → Eltrombopag Glucuronide (M2) [cytosol] + H+ [cytosol]. Glucuronate transport in via proton symport Eltrombopag Glucuronide (M2), periplasmatic, no gene assigned.
- Eltrombopag M3 (Glucuronide Conjugate) [extracellular space] ⇌ Eltrombopag M3 (Glucuronide Conjugate) [periplasm]. Eltrombopag M3 (Glucuronide Conjugate) diffusion extracellular to periplasm, no gene assigned.
- Eltrombopag M3 (Glucuronide Conjugate) [periplasm] + H+ [periplasm] → Eltrombopag M3 (Glucuronide Conjugate) [cytosol] + H+ [cytosol]. Glucuronate transport in via proton symport Eltrombopag M3 (Glucuronide Conjugate), periplasmatic, no gene assigned.
- Eltrombopag M4 (Glucuronide Conjugate) [extracellular space] ⇌ Eltrombopag M4 (Glucuronide Conjugate) [periplasm]. Eltrombopag M4 (Glucuronide Conjugate) diffusion extracellular to periplasm, no gene assigned.
- Eltrombopag M4 (Glucuronide Conjugate) [periplasm] + H+ [periplasm] → Eltrombopag M4 (Glucuronide Conjugate) [cytosol] + H+ [cytosol]. Glucuronate transport in via proton symport Eltrombopag M4 (Glucuronide Conjugate), periplasmatic, no gene assigned.
- Eltrombopag [cytosol] → Eltrombopag [periplasm]. beta-glucuronidase reaction product export Eltrombopag, periplasmatic, no gene assigned.
- Eltrombopag [extracellular space] ⇌ Eltrombopag [periplasm]. Eltrombopag diffusion extracellular to periplasm, no gene assigned.
- 17beta-estradiol 3-glucosiduronic acid [extracellular space] ⇌ 17beta-estradiol 3-glucosiduronic acid [periplasm]. 17beta-estradiol 3-glucosiduronic acid diffusion extracellular to periplasm, no gene assigned.
- 17beta-estradiol 3-glucosiduronic acid [periplasm] + H+ [periplasm] → 17beta-estradiol 3-glucosiduronic acid [cytosol] + H+ [cytosol]. Glucuronate transport in via proton symport estradiol-17-glucuronide, periplasmatic, no gene assigned.
- Estradiol c [cytosol] → Estradiol c [periplasm]. beta-glucuronidase reaction product export estradiol, periplasmatic, no gene assigned.
- Estradiol c [extracellular space] ⇌ Estradiol c [periplasm]. estradiol diffusion extracellular to periplasm, no gene assigned.
- 16-Glucuronide-estriol [extracellular space] ⇌ 16-Glucuronide-estriol [periplasm]. 16-Glucuronide-estriol diffusion extracellular to periplasm, no gene assigned.
- 16-Glucuronide-estriol [periplasm] + H+ [periplasm] → 16-Glucuronide-estriol [cytosol] + H+ [cytosol]. Glucuronate transport in via proton symport estriol-16-glucuronide, periplasmatic, no gene assigned.
- Estriol c [cytosol] → Estriol c [periplasm]. beta-glucuronidase reaction product export estriol, periplasmatic, no gene assigned.
- Estriol c [extracellular space] ⇌ Estriol c [periplasm]. estriol diffusion extracellular to periplasm, no gene assigned.
- estrone 3-glucosiduronic acid [extracellular space] ⇌ estrone 3-glucosiduronic acid [periplasm]. estrone 3-glucosiduronic acid diffusion extracellular to periplasm, no gene assigned.
- estrone 3-glucosiduronic acid [periplasm] + H+ [periplasm] → estrone 3-glucosiduronic acid [cytosol] + H+ [cytosol]. Glucuronate transport in via proton symport Estrone-3-glucuronide, periplasmatic, no gene assigned.
- Estrone cytosol [extracellular space] ⇌ Estrone cytosol [periplasm]. estrone diffusion extracellular to periplasm, no gene assigned.
- Estrone cytosol [cytosol] → Estrone cytosol [periplasm]. beta-glucuronidase reaction product export estrone, periplasmatic, no gene assigned.
- Ethanolamine [extracellular space] ⇌ Ethanolamine [periplasm]. etha[c] diffusion extracellular to periplasm, no gene assigned.
- Ethanolamine [periplasm] + H+ [periplasm] → Ethanolamine [cytosol] + H+ [cytosol]. Ethanolamine transport in via proton symport, periplasmatic, no gene assigned.
- ethanesulfonate [extracellular space] ⇌ ethanesulfonate [periplasm]. ethanesulfonate diffusion extracellular to periplasm, no gene assigned.
- ATP [cytosol] + ethanesulfonate [periplasm] + H2O [cytosol] → ADP [cytosol] + ethanesulfonate [cytosol] + H+ [cytosol] + phosphate [cytosol]. ethanesulfonate transport via ABC system, periplasmatic, no gene assigned.
- Ethanol [extracellular space] ⇌ Ethanol [periplasm]. ethanol diffusion extracellular to periplasm, no gene assigned.
- Ethanol [periplasm] + H+ [periplasm] ⇌ Ethanol [cytosol] + H+ [cytosol]. ethanol reversible transport via proton symport, periplasmatic, no gene assigned.
- Ezetimibe Glucuronide [extracellular space] ⇌ Ezetimibe Glucuronide [periplasm]. Ezetimibe Glucuronide diffusion extracellular to periplasm, no gene assigned.
- Ezetimibe Glucuronide [periplasm] + H+ [periplasm] → Ezetimibe Glucuronide [cytosol] + H+ [cytosol]. Glucuronate transport in via proton symport Ezetimibe Glucuronide, periplasmatic, no gene assigned.
- Ezetimibe [cytosol] → Ezetimibe [periplasm]. beta-glucuronidase reaction product export Ezetimibe, periplasmatic, no gene assigned.
- Ezetimibe [extracellular space] ⇌ Ezetimibe [periplasm]. Ezetimibe diffusion extracellular to periplasm, no gene assigned.
- formaldehyde [extracellular space] ⇌ formaldehyde [periplasm]. formaldehyde diffusion extracellular to periplasm, no gene assigned.
- formaldehyde [periplasm] ⇌ formaldehyde [cytosol]. Free Diffusion, periplasmatic, no gene assigned.
- 5-Fluorocytosine [extracellular space] ⇌ 5-Fluorocytosine [periplasm]. 5-Fluorocytosine diffusion extracellular to periplasm, no gene assigned.
- 5-Fluorocytosine [periplasm] ⇌ 5-Fluorocytosine [cytosol]. 5-fluorocytosine transport via Faciliated Diffusion, periplasmatic, no gene assigned.
- Fe2+ [extracellular space] ⇌ Fe2+ [periplasm]. Fe2+ diffusion extracellular to periplasm, no gene assigned.
- ATP [cytosol] + Fe2+ [periplasm] + H2O [cytosol] → ADP [cytosol] + Fe2+ [cytosol] + H+ [cytosol] + phosphate [cytosol]. iron (II) transport via ABC system, periplasmatic, no gene assigned.
- Fe3+ [extracellular space] ⇌ Fe3+ [periplasm]. Fe3+ diffusion extracellular to periplasm, no gene assigned.
- ATP [cytosol] + Fe3+ [periplasm] + H2O [cytosol] → ADP [cytosol] + Fe3+ [cytosol] + H+ [cytosol] + phosphate [cytosol]. iron (III) transport via ABC system, periplasmatic (EC 3.6.3.30), no gene assigned.
- Fe3+ [periplasm] → Fe3+ [cytosol]. iron III transport, periplasmatic, no gene assigned.
- Ferrichrome [extracellular space] ⇌ Ferrichrome [periplasm]. Ferrichrome diffusion extracellular to periplasm, no gene assigned.
- ATP [cytosol] + Ferrichrome [periplasm] + H2O [cytosol] → ADP [cytosol] + Ferrichrome [cytosol] + H+ [cytosol] + phosphate [cytosol]. Ferrichrome transport via ABC module, periplasmatic (EC 3.6.3.34), no gene assigned.
- Folate [cytosol] → Folate [periplasm]. Folate secretion, periplasmatic, no gene assigned.
- Folate [extracellular space] ⇌ Folate [periplasm]. Folate diffusion extracellular to periplasm, no gene assigned.
- Formate [extracellular space] ⇌ Formate [periplasm]. Formate diffusion extracellular to periplasm, no gene assigned.
- Formate [periplasm] + H+ [periplasm] ⇌ Formate [cytosol] + H+ [cytosol]. formate transport in via proton symport, periplasmatic, no gene assigned.
- D-Fructuronate [extracellular space] ⇌ D-Fructuronate [periplasm]. D-Fructuronate diffusion extracellular to periplasm, no gene assigned.
- D-Fructuronate [periplasm] + H+ [periplasm] ⇌ D-Fructuronate [cytosol] + H+ [cytosol]. D-fructuronate transport via proton symport, reversible, periplasmatic, no gene assigned.
- D-Fructose [extracellular space] ⇌ D-Fructose [periplasm]. D-Fructose diffusion extracellular to periplasm, no gene assigned.
- D-Fructose [periplasm] + Phosphoenolpyruvate [cytosol] → D-Fructose 1-phosphate [cytosol] + Pyruvate [cytosol]. D-fructose transport via PEP:Pyr PTS, periplasmatic, no gene assigned.
- L-Fucose 1-phosphate [extracellular space] ⇌ L-Fucose 1-phosphate [periplasm]. L-Fucose 1-phosphate diffusion extracellular to periplasm, no gene assigned.
- L-Fucose 1-phosphate [periplasm] + 2 phosphate [cytosol] ⇌ L-Fucose 1-phosphate [cytosol] + 2 phosphate [periplasm]. Fucose 1-phosphate transport via phosphate antiport, periplasmatic, no gene assigned.
- Fumarate [extracellular space] ⇌ Fumarate [periplasm]. Fumarate diffusion extracellular to periplasm, no gene assigned.
- Fumarate [periplasm] + 2 H+ [periplasm] → Fumarate [cytosol] + 2 H+ [cytosol]. Fumarate transport via proton symport (2 H), periplasmatic, no gene assigned.
- Fumarate [cytosol] ⇌ Fumarate [periplasm]. Fumarate transport via diffusion, periplasmatic, no gene assigned.
- Fumarate [periplasm] + H+ [periplasm] → Fumarate [cytosol] + H+ [cytosol]. fumarate irreversible transport via symport, periplasmatic, no gene assigned.
- fluvstatin-glucuronide [extracellular space] ⇌ fluvstatin-glucuronide [periplasm]. fluvstatin-glucuronide diffusion extracellular to periplasm, no gene assigned.
- fluvstatin-glucuronide [periplasm] + H+ [periplasm] → fluvstatin-glucuronide [cytosol] + H+ [cytosol]. Glucuronate transport in via proton symport fluvstatin-glucuronide, periplasmatic, no gene assigned.
- des-isopropyl-dihydro-fluvastatin-tetranor-glucuronide [extracellular space] ⇌ des-isopropyl-dihydro-fluvastatin-tetranor-glucuronide [periplasm]. des-isopropyl-dihydro-fluvastatin-tetranor-glucuronide diffusion extracellular to periplasm, no gene assigned.
- des-isopropyl-dihydro-fluvastatin-tetranor-glucuronide [periplasm] + H+ [periplasm] → des-isopropyl-dihydro-fluvastatin-tetranor-glucuronide [cytosol] + H+ [cytosol]. Glucuronate transport in via proton symport des-isopropyl-dihydro-fluvastatin-tetranor-glucuronide, periplasmatic, no gene assigned.
- des-isopropyl-dihydro-fluvastatin-tetranor [cytosol] → des-isopropyl-dihydro-fluvastatin-tetranor [periplasm]. beta-glucuronidase reaction product export des-isopropyl-dihydro-fluvastatin-tetranor, periplasmatic, no gene assigned.
- des-isopropyl-dihydro-fluvastatin-tetranor [extracellular space] ⇌ des-isopropyl-dihydro-fluvastatin-tetranor [periplasm]. des-isopropyl-dihydro-fluvastatin-tetranor diffusion extracellular to periplasm, no gene assigned.
- fluvastatin [cytosol] → fluvastatin [periplasm]. beta-glucuronidase reaction product export fluvastatin, periplasmatic, no gene assigned.
- fluvastatin [extracellular space] ⇌ fluvastatin [periplasm]. fluvastatin diffusion extracellular to periplasm, no gene assigned.
- D-Glucose 6-phosphate [extracellular space] ⇌ D-Glucose 6-phosphate [periplasm]. D-Glucose 6-phosphate diffusion extracellular to periplasm, no gene assigned.
- D-Glucose 6-phosphate [periplasm] + 2 phosphate [cytosol] → D-Glucose 6-phosphate [cytosol] + 2 phosphate [periplasm]. Glucose-6-phosphate transport via phosphate antiport, periplasmatic, no gene assigned.
- D-Galactonate [extracellular space] ⇌ D-Galactonate [periplasm]. D-Galactonate diffusion extracellular to periplasm, no gene assigned.
- D-Galactonate [periplasm] + H+ [periplasm] ⇌ D-Galactonate [cytosol] + H+ [cytosol]. D-galactonate transport via proton symport, reversible, periplasmatic, no gene assigned.
- D-Galactarate [extracellular space] ⇌ D-Galactarate [periplasm]. D-Galactarate diffusion extracellular to periplasm, no gene assigned.
- D-Galactarate [periplasm] + H+ [periplasm] ⇌ D-Galactarate [cytosol] + H+ [cytosol]. galactarate transport in via proton symport, periplasmatic, no gene assigned.
- galactitol [extracellular space] ⇌ galactitol [periplasm]. galactitol diffusion extracellular to periplasm, no gene assigned.
- galactitol [periplasm] + Phosphoenolpyruvate [cytosol] → Galactitol 1-phosphate [cytosol] + Pyruvate [cytosol]. Galactitol transport via PEP:Pyr PTS, periplasmatic, no gene assigned.
- D-Galacturonate [cytosol] + H+ [cytosol] ⇌ D-Galacturonate [periplasm] + H+ [periplasm]. galacturonate transport in via proton symport, periplasmatic, no gene assigned.
- D-Galacturonate [extracellular space] ⇌ D-Galacturonate [periplasm]. D-Galacturonate diffusion extracellular to periplasm, no gene assigned.
- D-Galactose [extracellular space] ⇌ D-Galactose [periplasm]. D-Galactose diffusion extracellular to periplasm, no gene assigned.
- ATP [cytosol] + D-Galactose [periplasm] + H2O [cytosol] → ADP [cytosol] + D-Galactose [cytosol] + H+ [cytosol] + phosphate [cytosol]. D-galactose transport via ABC system, periplasmatic (EC 3.6.3.17), no gene assigned.
- D-Galactose [periplasm] ⇌ D-Galactose [cytosol]. Galactose Transport (Uniport), periplasmatic, no gene assigned.
- D-Galactose [periplasm] + 2 H+ [periplasm] → D-Galactose [cytosol] + 2 H+ [cytosol]. D-Galactose Transport via Proton Symport, periplasmatic, no gene assigned.
- D-Glucosamine [extracellular space] ⇌ D-Glucosamine [periplasm]. D-Glucosamine diffusion extracellular to periplasm, no gene assigned.
- D-Glucosamine [periplasm] + Phosphoenolpyruvate [cytosol] → D-Glucosamine 6-phosphate [cytosol] + Pyruvate [cytosol]. D-glucosamine transport via PEP:Pyr PTS, periplasmatic, no gene assigned.
- gamma-butyrobetaine [cytosol] → gamma-butyrobetaine [periplasm]. gamma-butyrobetaine transport, periplasmatic, no gene assigned.
- glycocholate [extracellular space] ⇌ glycocholate [periplasm]. Glycocholate diffusion extracellular to periplasm, no gene assigned.
- glucuronide-conjugate of 3-methoxy-acetaminophen [extracellular space] ⇌ glucuronide-conjugate of 3-methoxy-acetaminophen [periplasm]. glucuronide-conjugate of 3-methoxy-acetaminophen diffusion extracellular to periplasm, no gene assigned.
- glucuronide-conjugate of 3-methoxy-acetaminophen [periplasm] + H+ [periplasm] → glucuronide-conjugate of 3-methoxy-acetaminophen [cytosol] + H+ [cytosol]. Glucuronate transport in via proton symport glucuronide-conjugate of 3-methoxy-acetaminophen, periplasmatic, no gene assigned.
- D-gluconate [extracellular space] ⇌ D-gluconate [periplasm]. D-gluconate diffusion extracellular to periplasm, no gene assigned.
- D-gluconate [periplasm] + H+ [periplasm] ⇌ D-gluconate [cytosol] + H+ [cytosol]. D-gluconate transport via proton symport, reversible, periplasmatic, no gene assigned.
- D-glucarate(2-) [extracellular space] ⇌ D-glucarate(2-) [periplasm]. D-glucarate(2-) diffusion extracellular to periplasm, no gene assigned.
- D-glucarate(2-) [periplasm] + H+ [periplasm] ⇌ D-glucarate(2-) [cytosol] + H+ [cytosol]. glucarate transport in via proton symport, periplasmatic, no gene assigned.
- D-glucuronate [extracellular space] ⇌ D-glucuronate [periplasm]. D-glucuronate diffusion extracellular to periplasm, no gene assigned.
- D-glucuronate [periplasm] + H+ [periplasm] ⇌ D-glucuronate [cytosol] + H+ [cytosol]. glucuronate transport in via proton symport, periplasmatic, no gene assigned.
- D-glucose [extracellular space] ⇌ D-glucose [periplasm]. D-glucose diffusion extracellular to periplasm, no gene assigned.
- ATP [cytosol] + D-glucose [periplasm] + H2O [cytosol] → ADP [cytosol] + D-glucose [cytosol] + H+ [cytosol] + phosphate [cytosol]. D-glucose transport via ABC system, periplasmatic (EC 3.6.3.17), no gene assigned.
- D-glucose [periplasm] + Phosphoenolpyruvate [cytosol] → D-Glucose 6-phosphate [cytosol] + Pyruvate [cytosol]. D-glucose transport via PEP:Pyr PTS, periplasmatic, no gene assigned.
- L-glutamine [extracellular space] ⇌ L-glutamine [periplasm]. L-glutamine diffusion extracellular to periplasm, no gene assigned.
- ATP [cytosol] + L-glutamine [periplasm] + H2O [cytosol] → ADP [cytosol] + L-glutamine [cytosol] + H+ [cytosol] + phosphate [cytosol]. L-glutamine transport via ABC system, periplasmatic (EC 3.6.3.21), no gene assigned.
- L-glutamine [periplasm] + H+ [periplasm] ⇌ L-glutamine [cytosol] + H+ [cytosol]. L-glutamine reversible transport via proton symport, periplasmatic, no gene assigned.
- Galantamine Glucuronide [extracellular space] ⇌ Galantamine Glucuronide [periplasm]. Galantamine Glucuronide diffusion extracellular to periplasm, no gene assigned.
- Galantamine Glucuronide [periplasm] + H+ [periplasm] → Galantamine Glucuronide [cytosol] + H+ [cytosol]. Glucuronate transport in via proton symport Galantamine Glucuronide, periplasmatic, no gene assigned.
- Galantamine [cytosol] → Galantamine [periplasm]. beta-glucuronidase reaction product export Galantamine, periplasmatic, no gene assigned.
- Galantamine [extracellular space] ⇌ Galantamine [periplasm]. Galantamine diffusion extracellular to periplasm, no gene assigned.
- L-glutamate [extracellular space] ⇌ L-glutamate [periplasm]. L-glutamate diffusion extracellular to periplasm, no gene assigned.
- ATP [cytosol] + L-glutamate [periplasm] + H2O [cytosol] → ADP [cytosol] + L-glutamate [cytosol] + H+ [cytosol] + phosphate [cytosol]. L-glutamate transport via ABC system, periplasmatic (EC 3.6.3.21), no gene assigned.
- L-glutamate [periplasm] + H+ [periplasm] → L-glutamate [cytosol] + H+ [cytosol]. L-glutamate transport in via proton symport, periplasmatic, no gene assigned.
- L-glutamate [periplasm] + Sodium [periplasm] → L-glutamate [cytosol] + Sodium [cytosol]. Major Facilitator (Mfs) Tcdb:2.A.18.6.3, periplasmatic, no gene assigned.
- Glycyl-L-asparagine [extracellular space] ⇌ Glycyl-L-asparagine [periplasm]. Glycyl-L-asparagine diffusion extracellular to periplasm, no gene assigned.
- ATP [cytosol] + Glycyl-L-asparagine [periplasm] + H2O [cytosol] → ADP [cytosol] + Glycyl-L-asparagine [cytosol] + H+ [cytosol] + phosphate [cytosol]. Glycyl-L-asparagine transport via ABC system, periplasmatic, no gene assigned.
- Glycyl-L-aspartate [extracellular space] ⇌ Glycyl-L-aspartate [periplasm]. Glycyl-L-aspartate diffusion extracellular to periplasm, no gene assigned.
- ATP [cytosol] + Glycyl-L-aspartate [periplasm] + H2O [cytosol] → ADP [cytosol] + Glycyl-L-aspartate [cytosol] + H+ [cytosol] + phosphate [cytosol]. Glycyl-L-aspartate transport via ABC system, periplasmatic, no gene assigned.

Subsystem: Transport, periplasmatic